One subsystem of Path2Models BMID000000141957, a genome-scale metabolic model of Simkania negevensis (strain ATCC VR-1471 / Z): 1 reaction and 2 genes.
The model assigns no subsystems; reactions are grouped by the KEGG pathway of their KEGG reaction, so a group may be only a fragment of its pathway. Arrows are two-way because the pipeline did not curate directions.

1. D-alanine:D-alanine ligase (ADP-forming), EC 6.3.2.4
   H(+) + D-alanyl-D-alanine + ADP + phosphate <-> 2 D-alanine zwitterion + ATP  (intracellular)
   Genes: SNE_A10440 or MetaCyc_GHY3_1066_MONOMER

Genes: SNE_A10440, MetaCyc_GHY3_1066_MONOMER

Subsystem: D-Alanine metabolism